Ubiquinone and other terpenoid-quinone biosynthesis in Myroides odoratimimus CCUG 10230
Subsystem of AGORA2 Myroides odoratimimus CCUG 10230, a genome-scale metabolic model of Myroides odoratimimus CCUG 10230, version 2.01. It holds 19 reactions and 6 genes.
Reactions are grouped by the subsystem they have in other AGORA2 strains.

1. Chorismate pyruvate lyase (CHRPL), EC 4.1.3.40
   chorismate → 4-hydroxybenzoate + Pyruvate  (cytoplasm)

2. Hydroxybenzoate octaprenyltransferase (HBZOPT), EC 2.5.1.39
   4-hydroxybenzoate + all-trans-Octaprenyl diphosphate → 3-Octaprenyl-4-hydroxybenzoate + Diphosphate  (cytoplasm)

3. Octaprenyl-hydroxybenzoate decarboxylase (OPHBDC), EC 4.1.1.-
   3-Octaprenyl-4-hydroxybenzoate + H+ → 2-Octaprenylphenol + CO2  (cytoplasm)

4. 2-Octaprenylphenol hydroxylase (anaerobic) (OPHHX3)
   2-Octaprenylphenol + 2 ATP + 3 H2O + NAD+ → 2-Octaprenyl-6-hydroxyphenol + 2 ADP + 3 H+ + NADH + 2 phosphate  (cytoplasm)

5. 2-octaprenyl-6-hydroxyphenol methylase (OHPHM), EC 2.1.1.222, 2.1.1.64
   2-Octaprenyl-6-hydroxyphenol + S-Adenosyl-L-methionine → 2-Octaprenyl-6-methoxyphenol + S-Adenosyl-L-homocysteine + H+  (cytoplasm)

6. 2-octaprenyl-6-methoxyphenol hydroxylase (anaerobic) (OMPHHX3), EC 1.14.13.-
   2-Octaprenyl-6-methoxyphenol + 2 ATP + 3 H2O + NAD+ → 2-Octaprenyl-6-methoxy-1,4-benzoquinol + 2 ADP + 3 H+ + NADH + 2 phosphate  (cytoplasm)

7. 2-Octaprenyl-6-methoxy-benzoquinol methylase (OMBZLM), EC 2.1.1.201
   2-Octaprenyl-6-methoxy-1,4-benzoquinol + S-Adenosyl-L-methionine → 2-Octaprenyl-3-methyl-6-methoxy- 1,4-benzoquinol + S-Adenosyl-L-homocysteine + H+  (cytoplasm)

8. 2-Octaprenyl-3-methyl-6-methoxy-1,4-benzoquinol hydroxylase (anaerobic) (OMMBLHX3), EC 1.14.13.-
   2-Octaprenyl-3-methyl-6-methoxy- 1,4-benzoquinol + 2 ATP + 3 H2O + NAD+ → 2-Octaprenyl-3-methyl-5-hydroxy-6-methoxy-1,4-benzoquinol + 2 ADP + 3 H+ + NADH + 2 phosphate  (cytoplasm)

9. 3-Dimethylubiquinonol 3-methyltransferase (DMQMT), EC 2.1.1.64
   2-Octaprenyl-3-methyl-5-hydroxy-6-methoxy-1,4-benzoquinol + S-Adenosyl-L-methionine → S-Adenosyl-L-homocysteine + H+ + Ubiquinol-8  (cytoplasm)

10. S-adenosylmethione:2-demthylmenaquinone methyltransferase (menaquinone 7), reversed (AMMQT7rev), EC 2.1.1.163
   S-Adenosyl-L-homocysteine + H+ + Menaquinone 7 → 2-Demethylmenaquinone 7 + S-Adenosyl-L-methionine  (cytoplasm)

11. 1,4-dihydroxy-2-naphthoate polyprenyltransferase (DHNAOT7), EC 2.5.1.74
   2-Demethylmenaquinone 7 + CO2 + NADH + Diphosphate → 1,4-Dihydroxy-2-naphthoate + all-trans-Heptaprenyl diphosphate + NAD+  (cytoplasm)

12. 1,4-dihydroxy-2-naphthoate octaprenyltransferase (DHNAOT4), EC 2.5.1.74
   1,4-Dihydroxy-2-naphthoate + H+ + all-trans-Octaprenyl diphosphate → 2-Demethylmenaquinol 8 + CO2 + Diphosphate  (cytoplasm)

13. S-adenosylmethione:2-demthylmenaquinole methyltransferase (menaquinone 8) (AMMQLT8), EC 2.1.1.163
   2-Demethylmenaquinol 8 + S-Adenosyl-L-methionine → S-Adenosyl-L-homocysteine + H+ + Menaquinol 8  (cytoplasm)

14. isochorismate synthase (ICHORS), EC 5.4.99.6
   chorismate ⇌ Isochorismate  (cytoplasm)
   Genes: HMPREF9712_RS09270 or HMPREF9712_RS09270

15. 2-succinyl-5-enolpyruvyl-6-hydroxy-3-cyclohexene-1-carboxylic-acid synthase (SEPHCHS), EC 2.2.1.9
   2-Oxoglutarate + H+ + Isochorismate → 2-Succinyl-5-enolpyruvyl-6-hydroxy-3-cyclohexene-1-carboxylate + CO2  (cytoplasm)
   Genes: HMPREF9712_RS11700

16. O-succinylbenzoate-CoA synthase (SUCBZS), EC 4.2.1.-
   2-Succinyl-6-hydroxy-2,4-cyclohexadiene-1-carboxylate → H2O + o-Succinylbenzoate  (cytoplasm)
   Genes: HMPREF9712_RS09445 or HMPREF9712_RS17805

17. o-succinylbenzoate-CoA ligase (SUCBZL), EC 6.2.1.26
   ATP + CoA + o-Succinylbenzoate → AMP + Diphosphate + O-Succinylbenzoyl-CoA  (cytoplasm)
   Genes: HMPREF9712_RS13615

18. 1,4-dihydroxy-2-naphthoyl-CoA synthase (DHNAS)
   H+ + O-Succinylbenzoyl-CoA → 1,4-Dihydroxy-2-naphthoyl-CoA + H2O  (cytoplasm)
   Genes: HMPREF9712_RS09425

19. naphthoate synthase (NPHS), EC 4.1.3.36
   O-Succinylbenzoyl-CoA → CoA + 1,4-Dihydroxy-2-naphthoate  (cytoplasm)
   Genes: HMPREF9712_RS09425

Genes: HMPREF9712_RS09425, HMPREF9712_RS09270, HMPREF9712_RS11700, HMPREF9712_RS13615, HMPREF9712_RS09445, HMPREF9712_RS17805